One subsystem of AGORA2 Escherichia coli KTE137, a genome-scale metabolic model of Escherichia coli KTE137, version 2.01: 182 reactions and 4 genes.

1. 1-hydroxy S-ibuprofen beta-glucuronidase
   1-hydroxy S-ibuprofen-glucuronide + H2O → 1-hydroxy S-ibuprofen + D-glucuronate + H+  (cytosol)
   Genes: 1169387.3.1642_56.peg

2. 1-OH-midazolam-glucuronide beta-glucuronidase
   1-OH-midazolam-glucuronide + H2O → 1-OH-midazolam + D-glucuronate  (cytosol)
   Genes: 1169387.3.1642_56.peg

3. 2-hydroxy-atorvastatin-acyl-glucuronide beta-glucuronidase
   2-hydroxy-atorvastatin-acyl-glucuronide + H2O → 2-hydroxy-atorvastatin-acid / ortho-hydroxy-atorvastatin acid + D-glucuronate + H+  (cytosol)
   Genes: 1169387.3.1642_56.peg

4. 2-hydroxy-atorvastatin-lactone-glucuronide beta-glucuronidase
   2-hydroxy-atorvastatin-lactone-glucuronide + H2O → 2-hydroxy-atorvastatin-lactone / ortho-hydroxy-atorvastatin lactone + D-glucuronate  (cytosol)
   Genes: 1169387.3.1642_56.peg

5. 2-hydroxy-S-ibuprofen beta-glucuronidase
   2-hydroxy S-ibuprofen-glucuronide + H2O → 2-hydroxy-S-ibuprofen + D-glucuronate + H+  (cytosol)
   Genes: 1169387.3.1642_56.peg

6. 2-Hydroxy Carbamazepine Glucuronide beta-glucuronidase
   2-Hydroxy Carbamazepine Glucuronide + H2O → 2-Hydroxycarbamazepine + D-glucuronate  (cytosol)
   Genes: 1169387.3.1642_56.peg

7. 2-Hydroxymetronidazole Glucuronide beta-glucuronidase
   2-Hydroxymetronidazole Glucuronide + H2O → 2-Hydroxymetronidazole + D-glucuronate  (cytosol)
   Genes: 1169387.3.1642_56.peg

8. 3-hydroxy S-ibuprofen beta-glucuronidase
   3-hydroxy S-ibuprofen-glucuronide + H2O → 3-hydroxy S-ibuprofen + D-glucuronate + H+  (cytosol)
   Genes: 1169387.3.1642_56.peg

9. 3-Hydroxy Carbamazepine Glucuronide beta-glucuronidase
   3-Hydroxy Carbamazepine Glucuronide + H2O → 3-Hydroxycarbamazepine + D-glucuronate  (cytosol)
   Genes: 1169387.3.1642_56.peg

10. 3-Hydroxydesloratadine Glucuronide beta-glucuronidase
   3-Hydroxydesloratadine Glucuronide + H2O → 3-Hydroxydesloratadine + D-glucuronate  (cytosol)
   Genes: 1169387.3.1642_56.peg

11. 3-Hydroxy N-Desethylamiodarone Glucuronide (3-Hydroxy_MDEA_Glc) (M15) beta-glucuronidase
   3-Hydroxy N-Desethylamiodarone Glucuronide (3-Hydroxy_MDEA_Glc) (M15) + H2O → 3-Hydroxy N-Desethylamiodarone (3-Hydroxy_MDEA) (M8) + D-glucuronate  (cytosol)
   Genes: 1169387.3.1642_56.peg

12. 3-Hydroxymorphinan O-Glucuronide beta-glucuronidase
   3-Hydroxymorphinan O-Glucuronide + H2O → 3-Hydroxymorphinan + D-glucuronate  (cytosol)
   Genes: 1169387.3.1642_56.peg

13. 4-Dehydroxytempol 1-O-Glucuronide beta-glucuronidase
   4-Dehydroxytempol 1-O-Glucuronide + H2O → 4-Dehydroxytempol + D-glucuronate + H+  (cytosol)
   Genes: 1169387.3.1642_56.peg

14. 4-OH-midazolam-glucuronide beta-glucuronidase
   4-OH-midazolam-glucuronide + H2O → 4-OH-midazolam + D-glucuronate  (cytosol)
   Genes: 1169387.3.1642_56.peg

15. 4-Hydroxydiclofenac Glucuronide beta-glucuronidase
   4-Hydroxydiclofenac Glucuronide + H2O → 4-Hydroxydiclofenac + D-glucuronate + H+  (cytosol)
   Genes: 1169387.3.1642_56.peg

16. 4-Hydroxybenzyl Ketoprofen Glucuronide beta-glucuronidase
   4-Hydroxybenzyl Ketoprofen Glucuronide + H2O → 4-Hydroxybenzyl Ketoprofen + D-glucuronate + H+  (cytosol)
   Genes: 1169387.3.1642_56.peg

17. 4-Hydroxy Levamisole Glucuronide beta-glucuronidase
   4-Hydroxy Levamisole Glucuronide + H2O → 4-Hydroxy Levamisole (M1) + D-glucuronate  (cytosol)
   Genes: 1169387.3.1642_56.peg

18. 4-Hydroxymethamphetamine Glucuronide beta-glucuronidase
   4-Hydroxymethamphetamine Glucuronide + H2O → 4-Hydroxymethamphetamine + D-glucuronate + H+  (cytosol)
   Genes: 1169387.3.1642_56.peg

19. 4-Hydroxypropranolol Glucuronide beta-glucuronidase
   4-Hydroxypropranolol Glucuronide + H2O → 4-Hydroxypropanolol + D-glucuronate  (cytosol)
   Genes: 1169387.3.1642_56.peg

20. 4-Hydroxy Triazolam Glucuronide beta-glucuronidase
   4-Hydroxy Triazolam Glucuronide + H2O → 4-Hydroxytriazolam + D-glucuronate  (cytosol)
   Genes: 1169387.3.1642_56.peg

21. 4-Hydroxyvoriconazole Glucuronide beta-glucuronidase
   4-Hydroxyvoriconazole Glucuronide + H2O → 4-Hydroxyvoriconazole + D-glucuronate + H+  (cytosol)
   Genes: 1169387.3.1642_56.peg

22. Dihydrouracil Dehydrogenase (NADP) (5,6-dihydro-fluorouracil)
   5,6-Dihydro-5-fluorouracil + NADP+ ⇌ 5-Fluorouracil + H+ + NADPH  (cytosol)
   Genes: 1169387.3.2323_36.peg

23. 5-hydroxy-fluvastatin-glucuronide beta-glucuronidase
   5-hydroxy-fluvastatin-glucuronide + H2O → 5-hydroxy-fluvastatin + D-glucuronate  (cytosol)
   Genes: 1169387.3.1642_56.peg

24. 5-Hydroxy-Sulfapyridine-O-Glucuronide beta-glucuronidase
   5-Hydroxy-Sulfapyridine-O-Glucuronide + H2O → 5-Hydroxy-Sulfapyridine + D-glucuronate + H+  (cytosol)
   Genes: 1169387.3.1642_56.peg

25. 6-beta-OH-gliclazide-glucuronide beta-glucuronidase
   6-beta-OH-gliclazide-glucuronide + H2O → 6-beta-OH-gliclazide + D-glucuronate  (cytosol)
   Genes: 1169387.3.1642_56.peg

26. 6-hydroxy-fluvastatin-glucuronide beta-glucuronidase
   6-hydroxy-fluvastatin-glucuronide + H2O → 6-hydroxy-fluvastatin + D-glucuronate  (cytosol)
   Genes: 1169387.3.1642_56.peg

27. 7-beta-OH-gliclazide beta-glucuronidase
   7-beta-OH-gliclazide-glucuronide + H2O → 7-beta-OH-gliclazide + D-glucuronate  (cytosol)
   Genes: 1169387.3.1642_56.peg

28. 7-hydroxy-Efavirenz Glucuronide beta-glucuronidase
   7-hydroxy-Efavirenz Glucuronide + H2O → 7-hydroxy-Efavirenz + D-glucuronate + H+  (cytosol)
   Genes: 1169387.3.1642_56.peg

29. 8 14-Dihydroxyefavirenz Glucuronide beta-glucuronidase
   8,14-Dihydroxyefavirenz Glucuronide + H2O → 8,14-Dihydroxyefavirenz + D-glucuronate + H+  (cytosol)
   Genes: 1169387.3.1642_56.peg

30. 8-hydroxy-Efavirenz Glucuronide beta-glucuronidase
   8-hydroxy-Efavirenz Glucuronide + H2O → 8-hydroxy-Efavirenz + D-glucuronate + H+  (cytosol)
   Genes: 1169387.3.1642_56.peg

31. 5-aminosalicylic acid acetylation
   5-Aminosalicylic Acid (Mesalamine) + Acetyl-CoA → N-Acetyl-5-Aminosalicylic Acid + CoA  (cytosol)
   Genes: 1169387.3.1526_48.peg

32. Acetaminophen glucuronide beta-glucuronidase
   Acetaminophen glucuronide + H2O → acetaminophen/ paracetamol + D-glucuronate  (cytosol)
   Genes: 1169387.3.1642_56.peg

33. Acetaminophen Glucuronide beta-glucuronidase
   Acetaminophen Glucuronide + H2O → acetaminophen/ paracetamol + D-glucuronate  (cytosol)
   Genes: 1169387.3.1642_56.peg

34. Acetyl 4-Aminobenzoylglycine Glucuronide beta-glucuronidase
   Acetyl 4-Aminobenzoylglycine Glucuronide + H2O → Acetyl 4-Aminobenzoylglycine + D-glucuronate  (cytosol)
   Genes: 1169387.3.1642_56.peg

35. Glycerone Phosphate Phosphohydrolase (Fostamatinib), periplasmatic
   O2 [periplasm] + R788 (Fostamatinib) [periplasm] → CO2 [periplasm] + H+ [cytosol] + phosphate [cytosol] + R406 [periplasm]

36. 4-Hydroxyalprazolam Glucuronide beta-glucuronidase
   4-Hydroxyalprazolam Glucuronide + H2O → 4-Hydroxyalprazolam + D-glucuronate  (cytosol)
   Genes: 1169387.3.1642_56.peg

37. Alpha-Hydroxyalprazolam Glucuronide beta-glucuronidase
   Alpha-Hydroxyalprazolam Glucuronide + H2O → Alpha-Hydroxyalprazolam + D-glucuronate  (cytosol)
   Genes: 1169387.3.1642_56.peg

38. Desmethylalfentanil Glucuronide (AM14 Glucuronide) beta-glucuronidase
   Desmethylalfentanil Glucuronide (AM14 Glucuronide) + H2O → Desmethylalfentanil (AM14) + D-glucuronate + H+  (cytosol)
   Genes: 1169387.3.1642_56.peg

39. AM1c-glucuronide (cyclosporine) beta-glucuronidase
   AM1c-glucuronide (cyclosporine) + H2O → AM1c (cyclosporine) + D-glucuronate  (cytosol)
   Genes: 1169387.3.1642_56.peg

40. N-(4-Hydroxyphenyl)Propanamide Glucuronide (AM5 Glucuronide) beta-glucuronidase
   N-(4-Hydroxyphenyl)Propanamide Glucuronide (AM5 Glucuronide) + H2O → N-(4-Hydroxyphenyl)Propanamide (AM5) + D-glucuronate + H+  (cytosol)
   Genes: 1169387.3.1642_56.peg

41. Desmethylnoralfentanil Glucuronide (AM6 Glucuronide) beta-glucuronidase
   Desmethylnoralfentanil Glucuronide (AM6 Glucuronide) + H2O → Desmethylnoralfentanil (AM6) + D-glucuronate + H+  (cytosol)
   Genes: 1169387.3.1642_56.peg

42. Carboxylamiodarone Glucuronide (M19) beta-glucuronidase
   Carboxylamiodarone Glucuronide (M19) + H2O → Carboxylamiodarone (M12) + D-glucuronate + H+  (cytosol)
   Genes: 1169387.3.1642_56.peg

43. Amiodarone Glucuronide (M16) beta-glucuronidase
   Amiodarone Glucuronide (M16) + H2O → Amiodarone + D-glucuronate + H+  (cytosol)
   Genes: 1169387.3.1642_56.peg

44. Amantadine M6 Glucuronide beta-glucuronidase
   Amantadine M6 Glucuronide + H2O → Oxidation Product Of M3 M6 + D-glucuronate  (cytosol)
   Genes: 1169387.3.1642_56.peg

45. 4-Aminobenzoylglycine Glucuronide beta-glucuronidase
   4-Aminobenzoylglycine Glucuronide + H2O → 4-Aminobenzoylglycine + D-glucuronate  (cytosol)
   Genes: 1169387.3.1642_56.peg

46. atorvastatin-acyl-glucuronide / G2 beta-glucuronidase
   atorvastatin-acyl-glucuronide / G2 → atorvastatin-lactone + D-glucuronate  (cytosol)
   Genes: 1169387.3.1642_56.peg

47. atorvastatin-ether-glucuronide -G1 beta-glucuronidase
   atorvastatin-ether-glucuronide -G1 + 2 H2O → atorvastatin-acid + 2 D-glucuronate  (cytosol)
   Genes: 1169387.3.1642_56.peg

48. atorvastatin-lactone-ether-glucuronide / G3 beta-glucuronidase
   atorvastatin-lactone-ether-glucuronide / G3 + H2O → atorvastatin-lactone + D-glucuronate  (cytosol)
   Genes: 1169387.3.1642_56.peg

49. Bis-(P-Hydroxy-Phenyl)-Pyridyl-2-Methane Glucuronide beta-glucuronidase
   Bis-(P-Hydroxy-Phenyl)-Pyridyl-2-Methane Glucuronide + H2O → (Bis-(P-Hydroxyphenyl)-Pyridyl-2-Methane + D-glucuronate + H+  (cytosol)
   Genes: 1169387.3.1642_56.peg

50. BILR M10 beta-glucuronidase
   BILR M10 + H2O → BILR 355 + D-glucuronate + H+  (cytosol)
   Genes: 1169387.3.1642_56.peg

51. BILR M12 beta-glucuronidase
   BILR M12 + H2O → BILR M7 + D-glucuronate + H+  (cytosol)
   Genes: 1169387.3.1642_56.peg

52. BILR M15 beta-glucuronidase
   BILR M15 + H2O → BILR M14 + D-glucuronate + H+  (cytosol)
   Genes: 1169387.3.1642_56.peg

53. BILR M16 beta-glucuronidase
   BILR M16 + H2O → BILR 355 + D-glucuronate + H+  (cytosol)
   Genes: 1169387.3.1642_56.peg

54. Bosentan Glucuronide beta-glucuronidase
   Bosentan Glucuronide + H2O → Bosentan + D-glucuronate + H+  (cytosol)
   Genes: 1169387.3.1642_56.peg

55. Benzoic Acid Glucuronide beta-glucuronidase
   Benzoic Acid Glucuronide + H2O → benzoate + D-glucuronate + H+  (cytosol)
   Genes: 1169387.3.1642_56.peg

56. S-carboxy ibuprofen beta-glucuronidase
   S-carboxy ibuprofen glucuronide + H2O → S-carboxy ibuprofen + D-glucuronate + H+  (cytosol)
   Genes: 1169387.3.1642_56.peg

57. Carbamazepine Glucuronide beta-glucuronidase
   Carbamazepine Glucuronide + H2O → Carbamazepine + D-glucuronate  (cytosol)
   Genes: 1169387.3.1642_56.peg

58. Cytochrome Cbb3 oxidase (Ubiquinol), periplasmatic
   4 H+ [cytosol] + 0.5 O2 [cytosol] + Ubiquinol-8 [cytosol] → H2O [cytosol] + 4 H+ [periplasm] + Ubiquinone-8 [cytosol]

59. CD6168 Glucuronide beta-glucuronidase
   CD6168 Glucuronide + H2O → CD6168 + D-glucuronate + 2 H+  (cytosol)
   Genes: 1169387.3.1642_56.peg

60. Chloramphenicol 3-Glucuronide beta-glucuronidase
   Chloramphenicol 3-Glucuronide + H2O → Chloramphenicol + D-glucuronate  (cytosol)
   Genes: 1169387.3.1642_56.peg

61. Carboxycelecoxib Glucuronide beta-glucuronidase
   Carboxycelecoxib Glucuronide + H2O → Carboxycelecoxib + D-glucuronate + H+  (cytosol)
   Genes: 1169387.3.1642_56.peg

62. Celecoxib Glucuronide beta-glucuronidase
   Celecoxib Glucuronide + H2O → Celecoxib + D-glucuronate  (cytosol)
   Genes: 1169387.3.1642_56.peg

63. Clopidogrel Acyl-Beta-D-Glucuronide beta-glucuronidase
   Clopidogrel Acyl-Beta-D-Glucuronide + H2O → Clopidogrel Carboxylic Acid + D-glucuronate  (cytosol)
   Genes: 1169387.3.1642_56.peg

64. cerivastatin-M1-glucuronide beta-glucuronidase
   cerivastatin-M1-glucuronide + H2O → cerivastatin-M1 + D-glucuronate  (cytosol)
   Genes: 1169387.3.1642_56.peg

65. cerivastatin-M23-glucuronide beta-glucuronidase
   cerivastatin-M23-glucuronide + H2O → cerivastatin-M23 + D-glucuronate  (cytosol)
   Genes: 1169387.3.1642_56.peg

66. Deaminated Amiodarone Glucuronide (M14) beta-glucuronidase
   Deaminated Amiodarone Glucuronide (M14) + H2O → Deaminated Amiodarone (M5) + D-glucuronate  (cytosol)
   Genes: 1169387.3.1642_56.peg

67. Diclofenac Acyl Glucuronide beta-glucuronidase
   Diclofenac Acyl Glucuronide + H2O → Diclofenac + D-glucuronate + H+  (cytosol)
   Genes: 1169387.3.1642_56.peg

68. Di-N-Desethylamiodarone Glucuronide Conjugate (DDEA_Glc) beta-glucuronidase
   Di-N-Desethylamiodarone Glucuronide Conjugate (DDEA_Glc) + H2O → Di-N-Desethylamiodarone (DDEA) + D-glucuronate  (cytosol)
   Genes: 1169387.3.1642_56.peg

69. Desmethylastemozole Glucuronide beta-glucuronidase
   Desmethylastemozole Glucuronide + H2O → Desmethylastemizole + D-glucuronate  (cytosol)
   Genes: 1169387.3.1642_56.peg

70. Digoxin 16-Glucuronide beta-glucuronidase
   Digoxin 16-Glucuronide + H2O → Digoxin + D-glucuronate + H+  (cytosol)
   Genes: 1169387.3.1642_56.peg

71. Deleobuvir Glucuronide beta-glucuronidase
   Deleobuvir Glucuronide + H2O → Deleobuvir + D-glucuronate + 2 H+  (cytosol)
   Genes: 1169387.3.1642_56.peg

72. Donepezil Metabolite M11 beta-glucuronidase
   Donepezil Metabolite M11 + H2O → 6-O-Desmethyldonepezil + D-glucuronate  (cytosol)
   Genes: 1169387.3.1642_56.peg

73. Donepezil Metabolite M12 beta-glucuronidase
   Donepezil Metabolite M12 + H2O → 5-O-Desmethyl Donepezil + D-glucuronate  (cytosol)
   Genes: 1169387.3.1642_56.peg

74. Donepezil Metabolite M13 beta-glucuronidase
   Donepezil Metabolite M13 + H2O → Donepezil Metabolite M9 + D-glucuronate  (cytosol)
   Genes: 1169387.3.1642_56.peg

75. Donepezil Metabolite M14 beta-glucuronidase
   Donepezil Metabolite M14 + H2O → Donepezil Metabolite M9 + D-glucuronate  (cytosol)
   Genes: 1169387.3.1642_56.peg

76. Etravarine Dihydroxylated Glucuronide beta-glucuronidase
   Etravarine Dihydroxylated Glucuronide + H2O → Etravarine Dihydroxylated (M4, M5, M6) + D-glucuronate + H+  (cytosol)
   Genes: 1169387.3.1642_56.peg

77. Dihydroxyvoriconazole Glucuronide beta-glucuronidase
   Dihydroxyvoriconazole Glucuronide + H2O → Dihydroxyvoriconazole + D-glucuronate + H+  (cytosol)
   Genes: 1169387.3.1642_56.peg

78. Dextrorphan O-Glucuronide beta-glucuronidase
   Dextrorphan O-Glucuronide + H2O → Dextrorphan + D-glucuronate + H+  (cytosol)
   Genes: 1169387.3.1642_56.peg

79. Efavirenz Glucuronide beta-glucuronidase
   Efavirenz Glucuronide + H2O → Efavirenz + D-glucuronate + H+  (cytosol)
   Genes: 1169387.3.1642_56.peg

80. Eltrombopag Glucuronide (M2) beta-glucuronidase
   Eltrombopag Glucuronide (M2) + H2O → Eltrombopag + D-glucuronate + H+  (cytosol)
   Genes: 1169387.3.1642_56.peg

81. Eltrombopag M4 (Glucuronide Conjugate) beta-glucuronidase
   Eltrombopag M4 (Glucuronide Conjugate) + H2O → D-glucuronate + H+ + Sb_Y (Intermediate Of M4)  (cytosol)
   Genes: 1169387.3.1642_56.peg

82. Estradiol-17-glucuronide beta-glucuronidase
   17beta-estradiol 3-glucosiduronic acid + H2O → Estradiol c + D-glucuronate + H+  (cytosol)
   Genes: 1169387.3.1642_56.peg

83. Estriol-16-glucuronide beta-glucuronidase
   16-Glucuronide-estriol + H2O → Estriol c + D-glucuronate + H+  (cytosol)
   Genes: 1169387.3.1642_56.peg

84. Estrone-3-glucuronide beta-glucuronidase
   estrone 3-glucosiduronic acid + H2O → Estrone cytosol + D-glucuronate + H+  (cytosol)
   Genes: 1169387.3.1642_56.peg

85. Ezetimibe Glucuronide beta-glucuronidase
   Ezetimibe Glucuronide + H2O → Ezetimibe + D-glucuronate  (cytosol)
   Genes: 1169387.3.1642_56.peg

86. Cytosine Deaminase (5-Fluorocytosine)
   5-Fluorocytosine + H2O + H+ → 5-Fluorouracil + Ammonium  (cytosol)
   Genes: 1169387.3.416.peg

87. Cytosine Deaminase (5-Fluorocytosine), periplasmatic
   5-Fluorocytosine + H2O + H+ → 5-Fluorouracil + Ammonium  (periplasm)

88. fluvstatin-glucuronide beta-glucuronidase
   fluvstatin-glucuronide + H2O → fluvastatin + D-glucuronate  (cytosol)
   Genes: 1169387.3.1642_56.peg

89. des-isopropyl-dihydro-fluvastatin-tetranor-glucuronide beta-glucuronidase
   des-isopropyl-dihydro-fluvastatin-tetranor-glucuronide + H2O → des-isopropyl-dihydro-fluvastatin-tetranor + D-glucuronate  (cytosol)
   Genes: 1169387.3.1642_56.peg

90. Galantamine Glucuronide beta-glucuronidase
   Galantamine Glucuronide + H2O → D-glucuronate + Galantamine  (cytosol)
   Genes: 1169387.3.1642_56.peg

91. Gemfibrozil 1-O-Beta-Glucuronide beta-glucuronidase
   Gemfibrozil 1-O-Beta-Glucuronide + H2O → D-glucuronate + Gemfibrozil + H+  (cytosol)
   Genes: 1169387.3.1642_56.peg

92. M3 Glucuronide beta-glucuronidase
   M3 Glucuronide + H2O → D-glucuronate + Gemfibrozil M3 (Benzoic Acid Metabolite) + H+  (cytosol)
   Genes: 1169387.3.1642_56.peg

93. M2 Glucuronide beta-glucuronidase
   M2 Glucuronide + H2O → D-glucuronate + Gemfibrozil M2 (Benzyl Alcohol Metabolite) + H+  (cytosol)
   Genes: 1169387.3.1642_56.peg

94. M1 Glucuronide beta-glucuronidase
   M1 Glucuronide + H2O → D-glucuronate + Gemfibrozil M1 (4-Ring Hydroxylated Metabolite) + H+  (cytosol)
   Genes: 1169387.3.1642_56.peg

95. glucuronide-thiomethyl-acetaminophen conjugate beta-glucuronidase
   glucuronide-thiomethyl-acetaminophen conjugate + H2O → D-glucuronate + thiomethyl-conjugate-acetaminophen  (cytosol)
   Genes: 1169387.3.1642_56.peg

96. H+/K+ Gastric/Non-Gastric P-ATPase And ABC ATPase, periplasmatic, EC 3.6.3.10, 3.6.3.12
   ATP [cytosol] + H2O [cytosol] + potassium [periplasm] → ADP [cytosol] + H+ [periplasm] + potassium [cytosol] + phosphate [cytosol]

97. Hesperetin 3 7-Diglucuronide beta-glucuronidase
   H2O + Hesperetin 3,7-Diglucuronide → D-glucuronate + Hesperetin 7-O-Glucuronide (Aglycone Of Hesperidin)  (cytosol)
   Genes: 1169387.3.1642_56.peg

98. Hesperetin 7-O-Glucuronide (Aglycone Of Hesperidin) beta-glucuronidase
   H2O + Hesperetin 7-O-Glucuronide (Aglycone Of Hesperidin) → D-glucuronate + Hesperetin  (cytosol)
   Genes: 1169387.3.1642_56.peg

99. Hesperetin 3 7-Diglucuronide beta-glucuronidase
   H2O + Hesperetin 3,7-Diglucuronide → D-glucuronate + Hesperetin 3-O-Glucuronide (Aglycone Of Hesperidin)  (cytosol)
   Genes: 1169387.3.1642_56.peg

100. Hesperetin 3-O-Glucuronide (Aglycone Of Hesperidin) beta-glucuronidase
   H2O + Hesperetin 3-O-Glucuronide (Aglycone Of Hesperidin) → D-glucuronate + Hesperetin  (cytosol)
   Genes: 1169387.3.1642_56.peg

101. Hesperetin 3-O-Glucuronide 7-Sulfate beta-glucuronidase
   H2O + Hesperetin 3-O-Glucuronide 7-Sulfate → D-glucuronate + H+ + Hesperetin 7-O-Sulfate  (cytosol)
   Genes: 1169387.3.1642_56.peg

102. Hesperetin 7-O-Glucuronide 3-Sulfate beta-glucuronidase
   H2O + Hesperetin 7-O-Glucuronide 3-Sulfate → D-glucuronate + H+ + Hesperetin 3-O-Sulfate  (cytosol)
   Genes: 1169387.3.1642_56.peg

103. ibuprofen acyl glucuronide beta-glucuronidase
   H2O + ibuprofen acyl glucuronide → D-glucuronate + H+ + ibuprofen-S  (cytosol)
   Genes: 1169387.3.1642_56.peg

104. Indomethacin Glucuronide beta-glucuronidase
   H2O + Indomethacin Glucuronide → D-glucuronate + H+ + Indomethacin  (cytosol)
   Genes: 1169387.3.1642_56.peg

105. Indanyl Glucuronide M1 beta-glucuronidase
   H2O + Indanyl Glucuronide M1 → D-glucuronate + H+ + Indinavir  (cytosol)
   Genes: 1169387.3.1642_56.peg

106. 5-aminosalicylic acid acetylation
   Acetyl-CoA + Isoniazid ⇌ N-Acetylisoniazid + CoA  (cytosol)
   Genes: 1169387.3.1526_48.peg

107. Isosorbide 5-Mononitrate 2-Beta-D-Glucuronide beta-glucuronidase
   H2O + Isosorbide 5-Mononitrate 2-Beta-D-Glucuronide → D-glucuronate + Isosorbide 5-Mononitrate  (cytosol)
   Genes: 1169387.3.1642_56.peg

108. Ketoprofen Glucuronide beta-glucuronidase
   H2O + Ketoprofen Glucuronide → D-glucuronate + H+ + Ketoprofen (2-(3-Benzoylphenyl)Propionic Acid)  (cytosol)
   Genes: 1169387.3.1642_56.peg

109. Losartan-N1-glucuronide beta-glucuronidase
   H2O + Losartan-N1-glucuronide → D-glucuronate + H+ + Losartan  (cytosol)
   Genes: 1169387.3.1642_56.peg

110. Losartan-M4 (glucuronide derivative) beta-glucuronidase
   H2O + Losartan-M4 (glucuronide derivative) → D-glucuronate + H+ + Losartan-E3174/ losartan-M6  (cytosol)
   Genes: 1169387.3.1642_56.peg

111. Losartan-N2-glucuronide / Losartan-M7 beta-glucuronidase
   H2O + Losartan-N2-glucuronide / Losartan-M7 → D-glucuronate + H+ + Losartan  (cytosol)
   Genes: 1169387.3.1642_56.peg

112. Midazolam-glucuronide beta-glucuronidase
   H2O + Midazolam-Glucuronide → D-glucuronate + H+ + Midazolam  (cytosol)
   Genes: 1169387.3.1642_56.peg

113. Midazolam Glucuronide beta-glucuronidase
   H2O + Midazolam Glucuronide → D-glucuronate + Midazolam  (cytosol)
   Genes: 1169387.3.1642_56.peg

114. Misonidazole Glucuronide beta-glucuronidase
   H2O + Misonidazole Glucuronide → D-glucuronate + Misonidazole  (cytosol)
   Genes: 1169387.3.1642_56.peg

115. Morphine 3-Glucuronide beta-glucuronidase
   H2O + Morphine 3-Glucuronide → D-glucuronate + H+ + Morphine  (cytosol)
   Genes: 1169387.3.1642_56.peg

116. Morphine 6-Glucuronide beta-glucuronidase
   H2O + Morphine 6-Glucuronide → D-glucuronate + H+ + Morphine  (cytosol)
   Genes: 1169387.3.1642_56.peg

117. Metronidazole Beta-D-Glucuronide beta-glucuronidase
   H2O + Metronidazole Beta-D-Glucuronide → D-glucuronate + Metronidazole  (cytosol)
   Genes: 1169387.3.1642_56.peg

118. Nisoldipine (M5) Glucuronide beta-glucuronidase
   H2O + Nisoldipine (M5) Glucuronide → D-glucuronate + H+ + Nisoldipine (M5)  (cytosol)
   Genes: 1169387.3.1642_56.peg

119. Norverapamil Glucuronide beta-glucuronidase
   H2O + H+ + Norverapamil Glucuronide → D-glucuronate + Norverapamil  (cytosol)
   Genes: 1169387.3.1642_56.peg

120. beta-glucuronidase reaction product export Norverapamil, periplasmatic
   Norverapamil [cytosol] → Norverapamil [periplasm]

121. N-Hydroxylated Phenacetin Glucuronide beta-glucuronidase
   N-Hydroxylated Phenacetin Glucuronide + H2O → N-Hydroxylated Phenacetin + D-glucuronate  (cytosol)
   Genes: 1169387.3.1642_56.peg

122. O-Desmethylepigalantamine Glucuronide beta-glucuronidase
   H2O + O-Desmethylepigalantamine Glucuronide → D-glucuronate + O-Desmethylepigalantamine  (cytosol)
   Genes: 1169387.3.1642_56.peg

123. O-Desmethylgalantamine Glucuronide beta-glucuronidase
   H2O + O-Desmethylgalantamine Glucuronide → D-glucuronate + O-Desmethylgalantamine  (cytosol)
   Genes: 1169387.3.1642_56.peg

124. Etravarine Monohydroxylated Glucuronide (M7) beta-glucuronidase
   H2O + Etravarine Monohydroxylated Glucuronide (M7) → D-glucuronate + H+ + Etravarine Monohydroxylated (M1, M2, M3)  (cytosol)
   Genes: 1169387.3.1642_56.peg

125. Phenobarbital O-Glucuronide beta-glucuronidase
   H2O + Phenobarbital O-Glucuronide → D-glucuronate + P-Hydroxyphenobarbital  (cytosol)
   Genes: 1169387.3.1642_56.peg

126. 3-(3-Hydroxyphenyl)Propionate Glucuronide beta-glucuronidase
   H2O + 3-(3-Hydroxyphenyl)Propionate Glucuronide → D-glucuronate + p-hydroxyphenylpropionic acid  (cytosol)
   Genes: 1169387.3.1642_56.peg

127. Phenacetin Glucuronide beta-glucuronidase
   H2O + Phenacetin Glucuronide → N-Hydroxylated Phenacetin + D-glucuronate  (cytosol)
   Genes: 1169387.3.1642_56.peg

128. Probenecid Acyl Beta-D-Glucuronide beta-glucuronidase
   H2O + Probenecid Acyl Beta-D-Glucuronide → D-glucuronate + H+ + Probenecid  (cytosol)
   Genes: 1169387.3.1642_56.peg

129. Prontosil Glucuronide beta-glucuronidase
   H2O + Prontosil Glucuronide → D-glucuronate + Prontosil  (cytosol)
   Genes: 1169387.3.1642_56.peg

130. Propranolol Glucuronide beta-glucuronidase
   H2O + Propranolol Glucuronide → D-glucuronate + Propranolol  (cytosol)
   Genes: 1169387.3.1642_56.peg

131. Paroxetine Mii Glucuronide beta-glucuronidase
   H2O + Paroxetine Mii Glucuronide → D-glucuronate + H+ + Paroxetine Mii  (cytosol)
   Genes: 1169387.3.1642_56.peg

132. Paroxetine Mi Glucuronide beta-glucuronidase
   H2O + Paroxetine Mi Glucuronide → D-glucuronate + H+ + Paroxetine Mi  (cytosol)
   Genes: 1169387.3.1642_56.peg

133. pitavastatin-glucuronide beta-glucuronidase
   2 H2O + pitavastatin-glucuronide → 2 D-glucuronate + 2 H+ + pitavastatin  (cytosol)
   Genes: 1169387.3.1642_56.peg

134. pravastatin glucuronide beta-glucuronidase
   H2O + pravastatin glucuronide → D-glucuronate + pravastatin  (cytosol)
   Genes: 1169387.3.1642_56.peg

135. Lactam N-Glucuronide Of R406 beta-glucuronidase
   H2O + Lactam N-Glucuronide Of R406 → D-glucuronate + H+ + R406  (cytosol)
   Genes: 1169387.3.1642_56.peg

136. Glucuronide R529 beta-glucuronidase
   H2O + Glucuronide R529 → D-glucuronate + H+ + R529  (cytosol)
   Genes: 1169387.3.1642_56.peg

137. Regorafenib-glucuronide beta-glucuronidase
   H2O + regorafenib-N-ß-glucuronide → D-glucuronate + H+ + Regorafenib  (cytosol)
   Genes: 1169387.3.1642_56.peg

138. Repaglinide Acyl-Beta-D-Glucuronide beta-glucuronidase
   H2O + Repaglinide Acyl-Beta-D-Glucuronide → D-glucuronate + H+ + Repaglinide  (cytosol)
   Genes: 1169387.3.1642_56.peg

139. SKF 104557 Carbamyl Glucuronide beta-glucuronidase
   H2O + SKF 104557 Carbamyl Glucuronide → CO2 + D-glucuronate + H+ + SKF 104557 (N-Despropyl Ropinirole)  (cytosol)
   Genes: 1169387.3.1642_56.peg

140. SKF 96990 Glucuronide beta-glucuronidase
   H2O + SKF 96990 Glucuronide → D-glucuronate + SKF 96990  (cytosol)
   Genes: 1169387.3.1642_56.peg

141. SKF 89124 Glucuronide beta-glucuronidase
   H2O + SKF 89124 Glucuronide → D-glucuronate + Hydroxy Ropinirole  (cytosol)
   Genes: 1169387.3.1642_56.peg

142. rosuvastatin-glucuronide beta-glucuronidase
   2 H2O + rosuvastatin-glucuronide → 2 D-glucuronate + 2 H+ + rosuvastatin  (cytosol)
   Genes: 1169387.3.1642_56.peg

143. R-6-Hydroxywarfarin Glucuronate beta-glucuronidase
   R-6-Hydroxywarfarin Glucuronate + H2O → R-6-Hydroxywarfarin + D-glucuronate + 2 H+  (cytosol)
   Genes: 1169387.3.1642_56.peg

144. R-7-Hydroxy Warfarin Glucuronate beta-glucuronidase
   R-7-Hydroxy Warfarin Glucuronate + H2O → R-7-Hydroxywarfarin + D-glucuronate + 2 H+  (cytosol)
   Genes: 1169387.3.1642_56.peg

145. R-8-Hydroxywarfarin Glucuronate beta-glucuronidase
   R-8-Hydroxywarfarin Glucuronate + H2O → R-8-Hydroxywarfarin + D-glucuronate + 2 H+  (cytosol)
   Genes: 1169387.3.1642_56.peg

146. SCH 488128 beta-glucuronidase
   H2O + SCH 488128 → Ezetimibe + D-glucuronate  (cytosol)
   Genes: 1169387.3.1642_56.peg

147. SCH 57871 Glucuronide beta-glucuronidase
   H2O + SCH 57871 Glucuronide → D-glucuronate + SCH 57871  (cytosol)
   Genes: 1169387.3.1642_56.peg

148. Selenate reductase (2-demethylmenaquinone), periplasmatic
   2-Demethylmenaquinol 8 [cytosol] + selenate [periplasm] → 2-Demethylmenaquinone 8 [cytosol] + H2O [periplasm] + selenite [periplasm]

149. Selenate reductase (Menaquinol), periplasmatic
   Menaquinol 8 [cytosol] + selenate [periplasm] → H2O [periplasm] + Menaquinone 8 [cytosol] + selenite [periplasm]

150. Nw 1689 Acyl Glucuronide beta-glucuronidase
   H2O + Nw 1689 Acyl Glucuronide → D-glucuronate + H+ + Nw 1689 (N-Dealkylated Safinamide)  (cytosol)
   Genes: 1169387.3.1642_56.peg

151. Sulfathiazole Glucuronide beta-glucuronidase
   H2O + Sulfathiazole Glucuronide → D-glucuronate + Sulfathiazole  (cytosol)
   Genes: 1169387.3.1642_56.peg

152. simvastatin-acyl-glucuronide beta-glucuronidase
   H2O + simvastatin-acyl-glucuronide → D-glucuronate + H+ + simvastatin dihydroxy acid form  (cytosol)
   Genes: 1169387.3.1642_56.peg

153. 2-Sulfamoylacetylphenol Glucuronide beta-glucuronidase
   H2O + 2-Sulfamoylacetylphenol Glucuronide → D-glucuronate + H+ + 2-Sulfamoylacetylphenol  (cytosol)
   Genes: 1169387.3.1642_56.peg

154. SN38 glucuronide beta-glucuronidase
   H2O + SN38 glucuronide → D-glucuronate + H+ + SN-38  (cytosol)
   Genes: 1169387.3.1642_56.peg

155. Sulfinpyrazone Glucuronide beta-glucuronidase
   H2O + Sulfinpyrazone Glucuronide → D-glucuronate + Sulfinpyrazone  (cytosol)
   Genes: 1169387.3.1642_56.peg

156. Sulfinpyrazone Sulfone Glucuronide beta-glucuronidase
   H2O + Sulfinpyrazone Sulfone Glucuronide → D-glucuronate + Sulfinpyrazone Sulfone  (cytosol)
   Genes: 1169387.3.1642_56.peg

157. Sitagliptin M3 (Ether Glucuronide Conjugate Of A Hydroxylated Derivative) beta-glucuronidase
   H2O + Sitagliptin M3 (Ether Glucuronide Conjugate Of A Hydroxylated Derivative) → D-glucuronate + Sitagliptin  (cytosol)
   Genes: 1169387.3.1642_56.peg

158. Sitagliptin M4 (N-Carbomyl Glucuronide Conjugate) beta-glucuronidase
   H2O + H+ + Sitagliptin M4 (N-Carbomyl Glucuronide Conjugate) → CO2 + D-glucuronate + Sitagliptin  (cytosol)
   Genes: 1169387.3.1642_56.peg

159. S-4-Hydroxywarfarin Glucuronate beta-glucuronidase
   S-4-Hydroxywarfarin Glucuronate + H2O → S-4-Hydroxywarfarin + D-glucuronate + 2 H+  (cytosol)
   Genes: 1169387.3.1642_56.peg

160. S-6-Hydroxywarfarin Glucuronate beta-glucuronidase
   S-6-Hydroxywarfarin Glucuronate + H2O → S-6-Hydroxywarfarin + D-glucuronate + 2 H+  (cytosol)
   Genes: 1169387.3.1642_56.peg

161. N-(2-Methyl-3-Chlorophenyl)-Anthranilic Acid beta-glucuronidase
   H2O + N-(2-Methyl-3-Chlorophenyl)-Anthranilic Acid → D-glucuronate + H+ + Tolfenamic Acid  (cytosol)
   Genes: 1169387.3.1642_56.peg

162. Troglitazone Glucuronide beta-glucuronidase
   H2O + Troglitazone Glucuronide → D-glucuronate + Troglitazone  (cytosol)
   Genes: 1169387.3.1642_56.peg

163. NAD(P) transhydrogenase, periplasmatic, EC 1.6.1.1
   2 H+ [periplasm] + NADH [cytosol] + NADP+ [cytosol] → 2 H+ [cytosol] + NAD+ [cytosol] + NADPH [cytosol]

164. N-(2-Hydroxymethyl-3-Chlorophenyl)-Anthranilic Acid beta-glucuronidase
   H2O + N-(2-Hydroxymethyl-3-Chlorophenyl)-Anthranilic Acid → D-glucuronate + H+ + Tolfenamic Acid 2  (cytosol)
   Genes: 1169387.3.1642_56.peg

165. N-(2-Hydroxymethyl-3-Chloro-4-Hydroxyphenyl)-Anthranilic Acid beta-glucuronidase
   H2O + N-(2-Hydroxymethyl-3-Chloro-4-Hydroxyphenyl)-Anthranilic Acid → D-glucuronate + H+ + Tolfenamic Acid 2A  (cytosol)
   Genes: 1169387.3.1642_56.peg

166. N-(2-Formyl-3-Chlorophenyl) Anthranilic Acid beta-glucuronidase
   H2O + N-(2-Formyl-3-Chlorophenyl) Anthranilic Acid → D-glucuronate + H+ + Tolfenamic Acid 3  (cytosol)
   Genes: 1169387.3.1642_56.peg

167. Tolfenamic Acid M4A beta-glucuronidase
   H2O + Tolfenamic Acid M4A → D-glucuronate + H+ + Tolfenamic Acid 1A  (cytosol)
   Genes: 1169387.3.1642_56.peg

168. N-(2-Methyl-3- Chloro-4-Hydroxyphenyl)-Anthranilic Acid beta-glucuronidase
   H2O + N-(2-Methyl-3- Chloro-4-Hydroxyphenyl)-Anthranilic Acid → D-glucuronate + H+ + Tolfenamic Acid 1A  (cytosol)
   Genes: 1169387.3.1642_56.peg

169. Tolfenamic Acid M5A beta-glucuronidase
   H2O + Tolfenamic Acid M5A → D-glucuronate + Tolfenamic Acid 1B  (cytosol)
   Genes: 1169387.3.1642_56.peg

170. Tolfenamic Acid M5B beta-glucuronidase
   H2O + Tolfenamic Acid M5B → D-glucuronate + N-(2-Methyl-3-Chloro-5-Hydroxyphenyl)-Anthranilic Acid  (cytosol)
   Genes: 1169387.3.1642_56.peg

171. N-(2-Methyl-3-Chloro-5-Hydroxyphenyl)-Anthranilic Acid beta-glucuronidase
   H2O + N-(2-Methyl-3-Chloro-5-Hydroxyphenyl)-Anthranilic Acid → D-glucuronate + H+ + Tolfenamic Acid 1B  (cytosol)
   Genes: 1169387.3.1642_56.peg

172. N-(2-Carboxy-3-Chlorophenyl)-Anthranilic Acid beta-glucuronidase
   H2O + N-(2-Carboxy-3-Chlorophenyl)-Anthranilic Acid → D-glucuronate + H+ + Tolfenamic Acid 4  (cytosol)
   Genes: 1169387.3.1642_56.peg

173. N-(2-Methyl-3-Chloro-4-Metoxyphenyl)-Anthranilic Acid beta-glucuronidase
   H2O + N-(2-Methyl-3-Chloro-4-Metoxyphenyl)-Anthranilic Acid → D-glucuronate + H+ + Tolfenamic Acid 1X  (cytosol)
   Genes: 1169387.3.1642_56.peg

174. Telmisartan Glucuronide beta-glucuronidase
   H2O + Telmisartan Glucuronide → D-glucuronate + H+ + Telmisartan  (cytosol)
   Genes: 1169387.3.1642_56.peg

175. Tolcapone N-Acetyl Amino Glucuronide beta-glucuronidase
   H2O + Tolcapone N-Acetyl Amino Glucuronide → D-glucuronate + Tolcapone N-Acetyl Amino Metabolite  (cytosol)
   Genes: 1169387.3.1642_56.peg

176. Tolcapone Amine Glucuronide beta-glucuronidase
   H2O + Tolcapone Amine Glucuronide → D-glucuronate + Tolcapone Amine Derivative  (cytosol)
   Genes: 1169387.3.1642_56.peg

177. Tolcapone 3-Beta-D-Glucuronide beta-glucuronidase
   H2O + Tolcapone 3-Beta-D-Glucuronide → D-glucuronate + Tolcapone  (cytosol)
   Genes: 1169387.3.1642_56.peg

178. Tempol 1-O-Glucuronide And 4-O-Glucoside beta-glucuronidase
   H2O + Tempol 1-O-Glucuronide And 4-O-Glucoside → D-glucuronate + H+ + Tempol 4-O-Glucoside  (cytosol)
   Genes: 1169387.3.1642_56.peg

179. Tempol 4-O-Glucuronide beta-glucuronidase
   H2O + Tempol 4-O-Glucuronide → D-glucuronate + H+ + Tempol Hydroxylamine  (cytosol)
   Genes: 1169387.3.1642_56.peg

180. thiomethyl-sulphoxide-acetaminophen-glucuronide beta-glucuronidase
   H2O + thiomethyl-sulphoxide-acetaminophen-glucuronide → D-glucuronate + thiomethyl-sulphoxide-conjugate-acetaminophen  (cytosol)
   Genes: 1169387.3.1642_56.peg

181. Eltrombopag M3 (Glucuronide Conjugate) beta-glucuronidase
   2 S-Adenosyl-L-homocysteine + Eltrombopag M3 (Glucuronide Conjugate) + 4 H+ + 2 NADH → 2 S-Adenosyl-L-methionine + D-glucuronate + 2 NAD+ + Sb-611855 (Intermediate Of M3)  (cytosol)
   Genes: 1169387.3.1642_56.peg

182. glucuronide-conjugate of 3-methoxy-acetaminophen beta-glucuronidase
   S-Adenosyl-L-methionine + glucuronide-conjugate of 3-methoxy-acetaminophen + H2O → 3-methoxy-acetaminophen + S-Adenosyl-L-homocysteine + D-glucuronate + H+  (cytosol)
   Genes: 1169387.3.1642_56.peg

Subsystem: Drug metabolism